Inositol phosphate metabolism in Saccharomyces cerevisiae S288C (part 1 of 2)
Subsystem of Model Exported from COBRA Toolbox (hongzhonglu/yeast_GEM_multi_omics_analysis), a genome-scale metabolic model of Saccharomyces cerevisiae S288C. It holds 142 reactions and 14 genes.

1. 4PP-IP5 depyrophosphorylation to IP6
   4-diphospho-1D-myo-inositol pentakisphosphate + H2O → H+ + myo-inositol hexakisphosphate + phosphate  (cytoplasm)
   Genes: VIP1 or DDP1
   Note: model.S(601,56) curated (PR #222) | rxnDirection curated (PR #227)

2. 5-diphosphoinositol-1,2,3,4,6-pentakisphosphate diphosphohydrolase
   5-diphospho-1D-myo-inositol pentakisphosphate + H2O → H+ + myo-inositol hexakisphosphate + phosphate  (cytoplasm)
   Genes: DDP1
   Note: model.S(601,65) curated (PR #222)

3. 6PP-IP5 depyrophosphorylation to IP6
   6-diphospho-1D-myo-inositol pentakisphosphate + H2O → H+ + myo-inositol hexakisphosphate + phosphate  (cytoplasm)
   Genes: VIP1 or DDP1
   Note: model.S(601,75) curated (PR #222) | rxnDirection curated (PR #227)

4. diphosphoinositol-1,3,4,6-tetrakisphosphate diphosphohydrolase
   5,6-bis(diphospho)-1D-myo-inositol tetrakisphosphate + 3 H2O → 3 H+ + myo-inositol 1,3,4,5,6-pentakisphosphate + 3 phosphate  (cytoplasm)
   Genes: DDP1
   Note: model.S(601,314) curated (PR #222)

5. myo-inositol-1-phosphate synthase
   D-glucose 6-phosphate → 1D-myo-inositol 1-phosphate  (cytoplasm)
   Genes: INO1

6. myo-inositol 1-phosphatase
   1D-myo-inositol 1-phosphate + H2O → myo-inositol + phosphate  (cytoplasm)
   Genes: INM2 or INM1

7. PI synthase (1-16:0, 2-16:1), ER membrane
   CDP-diacylglycerol (1-16:0, 2-16:1) + myo-inositol → 2 H+ + CMP + 1-phosphatidyl-1D-myo-inositol (1-16:0, 2-16:1)  (cytoplasm)
   Genes: PIS1
   Note: model.S(1281,1146) curated (PR #222)

8. PI synthase (1-16:1, 2-16:1), ER membrane
   CDP-diacylglycerol (1-16:1, 2-16:1) + myo-inositol → 2 H+ + CMP + 1-phosphatidyl-1D-myo-inositol (1-16:1, 2-16:1)  (cytoplasm)
   Genes: PIS1
   Note: model.S(1281,1147) curated (PR #222)

9. PI synthase (1-18:0, 2-16:1), ER membrane
   CDP-diacylglycerol (1-18:0, 2-16:1) + myo-inositol → 2 H+ + CMP + 1-phosphatidyl-1D-myo-inositol (1-18:0, 2-16:1)  (cytoplasm)
   Genes: PIS1
   Note: model.S(1281,1148) curated (PR #222)

10. PI synthase (1-18:1, 2-16:1), ER membrane
   CDP-diacylglycerol (1-18:1, 2-16:1) + myo-inositol → 2 H+ + CMP + 1-phosphatidyl-1D-myo-inositol (1-18:1, 2-16:1)  (cytoplasm)
   Genes: PIS1
   Note: model.S(1281,1149) curated (PR #222)

11. PI synthase (1-16:0, 2-18:1), ER membrane
   CDP-diacylglycerol (1-16:0, 2-18:1) + myo-inositol → 2 H+ + CMP + 1-phosphatidyl-1D-myo-inositol (1-16:0, 2-18:1)  (cytoplasm)
   Genes: PIS1
   Note: model.S(1281,1150) curated (PR #222)

12. PI synthase (1-16:1, 2-18:1), ER membrane
   CDP-diacylglycerol (1-16:1, 2-18:1) + myo-inositol → 2 H+ + CMP + 1-phosphatidyl-1D-myo-inositol (1-16:1, 2-18:1)  (cytoplasm)
   Genes: PIS1
   Note: model.S(1281,1151) curated (PR #222)

13. PI synthase (1-18:0, 2-18:1), ER membrane
   CDP-diacylglycerol (1-18:0, 2-18:1) + myo-inositol → 2 H+ + CMP + 1-phosphatidyl-1D-myo-inositol (1-18:0, 2-18:1)  (cytoplasm)
   Genes: PIS1
   Note: model.S(1281,1152) curated (PR #222)

14. PI synthase (1-18:1, 2-18:1), ER membrane
   CDP-diacylglycerol (1-18:1, 2-18:1) + myo-inositol → 2 H+ + CMP + 1-phosphatidyl-1D-myo-inositol (1-18:1, 2-18:1)  (cytoplasm)
   Genes: PIS1
   Note: model.S(1281,1153) curated (PR #222)

15. phosphatidylinositol 4-kinase (1-16:0, 2-16:1), nucleus
   ATP + H+ + 1-phosphatidyl-1D-myo-inositol (1-16:0, 2-16:1) → ADP + 1-phosphatidyl-1D-myo-inositol 4-phosphate (1-16:0, 2-16:1)  (cytoplasm)
   Genes: PIK1
   Note: model.S(607,1528) curated (PR #222)

16. PI 4-P 5-kinase (1-16:0, 2-16:1), nucleus
   ATP + H+ + 1-phosphatidyl-1D-myo-inositol 4-phosphate (1-16:0, 2-16:1) → ADP + 1-phosphatidyl-1D-myo-inositol 4,5-bisphosphate (1-16:0, 2-16:1)  (cytoplasm)
   Genes: MSS4
   Note: model.S(607,1544) curated (PR #222)

17. phosphatidylinositol 4-kinase (1-16:1, 2-16:1), nucleus
   ATP + H+ + 1-phosphatidyl-1D-myo-inositol (1-16:1, 2-16:1) → ADP + 1-phosphatidyl-1D-myo-inositol 4-phosphate (1-16:1, 2-16:1)  (cytoplasm)
   Genes: PIK1
   Note: model.S(607,1529) curated (PR #222)

18. PI 4-P 5-kinase (1-16:1, 2-16:1), nucleus
   ATP + H+ + 1-phosphatidyl-1D-myo-inositol 4-phosphate (1-16:1, 2-16:1) → ADP + 1-phosphatidyl-1D-myo-inositol 4,5-bisphosphate (1-16:1, 2-16:1)  (cytoplasm)
   Genes: MSS4
   Note: model.S(607,1545) curated (PR #222)

19. phosphatidylinositol 4-kinase (1-18:0, 2-16:1), nucleus
   ATP + H+ + 1-phosphatidyl-1D-myo-inositol (1-18:0, 2-16:1) → ADP + 1-phosphatidyl-1D-myo-inositol 4-phosphate (1-18:0, 2-16:1)  (cytoplasm)
   Genes: PIK1
   Note: model.S(607,1530) curated (PR #222)

20. PI 4-P 5-kinase (1-18:0, 2-16:1), nucleus
   ATP + H+ + 1-phosphatidyl-1D-myo-inositol 4-phosphate (1-18:0, 2-16:1) → ADP + 1-phosphatidyl-1D-myo-inositol 4,5-bisphosphate (1-18:0, 2-16:1)  (cytoplasm)
   Genes: MSS4
   Note: model.S(607,1546) curated (PR #222)

21. phosphatidylinositol 4-kinase (1-18:1, 2-16:1), nucleus
   ATP + H+ + 1-phosphatidyl-1D-myo-inositol (1-18:1, 2-16:1) → ADP + 1-phosphatidyl-1D-myo-inositol 4-phosphate (1-18:1, 2-16:1)  (cytoplasm)
   Genes: PIK1
   Note: model.S(607,1531) curated (PR #222)

22. PI 4-P 5-kinase (1-18:1, 2-16:1), nucleus
   ATP + H+ + 1-phosphatidyl-1D-myo-inositol 4-phosphate (1-18:1, 2-16:1) → ADP + 1-phosphatidyl-1D-myo-inositol 4,5-bisphosphate (1-18:1, 2-16:1)  (cytoplasm)
   Genes: MSS4
   Note: model.S(607,1547) curated (PR #222)

23. phosphatidylinositol 4-kinase (1-16:0, 2-18:1), nucleus
   ATP + H+ + 1-phosphatidyl-1D-myo-inositol (1-16:0, 2-18:1) → ADP + 1-phosphatidyl-1D-myo-inositol 4-phosphate (1-16:0, 2-18:1)  (cytoplasm)
   Genes: PIK1
   Note: model.S(607,1532) curated (PR #222)

24. PI 4-P 5-kinase (1-16:0, 2-18:1), nucleus
   ATP + H+ + 1-phosphatidyl-1D-myo-inositol 4-phosphate (1-16:0, 2-18:1) → ADP + 1-phosphatidyl-1D-myo-inositol 4,5-bisphosphate (1-16:0, 2-18:1)  (cytoplasm)
   Genes: MSS4
   Note: model.S(607,1548) curated (PR #222)

25. phosphatidylinositol 4-kinase (1-16:1, 2-18:1), nucleus
   ATP + H+ + 1-phosphatidyl-1D-myo-inositol (1-16:1, 2-18:1) → ADP + 1-phosphatidyl-1D-myo-inositol 4-phosphate (1-16:1, 2-18:1)  (cytoplasm)
   Genes: PIK1
   Note: model.S(607,1533) curated (PR #222)

26. PI 4-P 5-kinase (1-16:1, 2-18:1), nucleus
   ATP + H+ + 1-phosphatidyl-1D-myo-inositol 4-phosphate (1-16:1, 2-18:1) → ADP + 1-phosphatidyl-1D-myo-inositol 4,5-bisphosphate (1-16:1, 2-18:1)  (cytoplasm)
   Genes: MSS4
   Note: model.S(607,1549) curated (PR #222)

27. phosphatidylinositol 4-kinase (1-18:0, 2-18:1), nucleus
   ATP + H+ + 1-phosphatidyl-1D-myo-inositol (1-18:0, 2-18:1) → ADP + 1-phosphatidyl-1D-myo-inositol 4-phosphate (1-18:0, 2-18:1)  (cytoplasm)
   Genes: PIK1
   Note: model.S(607,1534) curated (PR #222)

28. PI 4-P 5-kinase (1-18:0, 2-18:1), nucleus
   ATP + H+ + 1-phosphatidyl-1D-myo-inositol 4-phosphate (1-18:0, 2-18:1) → ADP + 1-phosphatidyl-1D-myo-inositol 4,5-bisphosphate (1-18:0, 2-18:1)  (cytoplasm)
   Genes: MSS4
   Note: model.S(607,1550) curated (PR #222)

29. phosphatidylinositol 4-kinase (1-18:1, 2-18:1), nucleus
   ATP + H+ + 1-phosphatidyl-1D-myo-inositol (1-18:1, 2-18:1) → ADP + 1-phosphatidyl-1D-myo-inositol 4-phosphate (1-18:1, 2-18:1)  (cytoplasm)
   Genes: PIK1
   Note: model.S(607,1535) curated (PR #222)

30. PI 4-P 5-kinase (1-18:1, 2-18:1), nucleus
   ATP + H+ + 1-phosphatidyl-1D-myo-inositol 4-phosphate (1-18:1, 2-18:1) → ADP + 1-phosphatidyl-1D-myo-inositol 4,5-bisphosphate (1-18:1, 2-18:1)  (cytoplasm)
   Genes: MSS4
   Note: model.S(607,1551) curated (PR #222)

31. PI 3-P phosphatase (1-16:0, 2-16:1), ER membrane
   H2O + 1-phosphatidyl-1D-myo-inositol 3-phosphate (1-16:0, 2-16:1) → 2 H+ + phosphate + 1-phosphatidyl-1D-myo-inositol (1-16:0, 2-16:1)  (cytoplasm)
   Genes: SAC1
   Note: model.S(1281,1802) curated (PR #222)

32. PI 3-P phosphatase (1-16:1, 2-16:1), ER membrane
   H2O + 1-phosphatidyl-1D-myo-inositol 3-phosphate (1-16:1, 2-16:1) → 2 H+ + phosphate + 1-phosphatidyl-1D-myo-inositol (1-16:1, 2-16:1)  (cytoplasm)
   Genes: SAC1
   Note: model.S(1281,1803) curated (PR #222)

33. PI 3-P phosphatase (1-18:0, 2-16:1), ER membrane
   H2O + 1-phosphatidyl-1D-myo-inositol 3-phosphate (1-18:0, 2-16:1) → 2 H+ + phosphate + 1-phosphatidyl-1D-myo-inositol (1-18:0, 2-16:1)  (cytoplasm)
   Genes: SAC1
   Note: model.S(1281,1804) curated (PR #222)

34. PI 3-P phosphatase (1-18:1, 2-16:1), ER membrane
   H2O + 1-phosphatidyl-1D-myo-inositol 3-phosphate (1-18:1, 2-16:1) → 2 H+ + phosphate + 1-phosphatidyl-1D-myo-inositol (1-18:1, 2-16:1)  (cytoplasm)
   Genes: SAC1
   Note: model.S(1281,1805) curated (PR #222)

35. PI 3-P phosphatase (1-16:0, 2-18:1), ER membrane
   H2O + 1-phosphatidyl-1D-myo-inositol 3-phosphate (1-16:0, 2-18:1) → 2 H+ + phosphate + 1-phosphatidyl-1D-myo-inositol (1-16:0, 2-18:1)  (cytoplasm)
   Genes: SAC1
   Note: model.S(1281,1806) curated (PR #222)

36. PI 3-P phosphatase (1-16:1, 2-18:1), ER membrane
   H2O + 1-phosphatidyl-1D-myo-inositol 3-phosphate (1-16:1, 2-18:1) → 2 H+ + phosphate + 1-phosphatidyl-1D-myo-inositol (1-16:1, 2-18:1)  (cytoplasm)
   Genes: SAC1
   Note: model.S(1281,1807) curated (PR #222)

37. PI 3-P phosphatase (1-18:0, 2-18:1), ER membrane
   H2O + 1-phosphatidyl-1D-myo-inositol 3-phosphate (1-18:0, 2-18:1) → 2 H+ + phosphate + 1-phosphatidyl-1D-myo-inositol (1-18:0, 2-18:1)  (cytoplasm)
   Genes: SAC1
   Note: model.S(1281,1808) curated (PR #222)

38. PI 3-P phosphatase (1-18:1, 2-18:1), ER membrane
   H2O + 1-phosphatidyl-1D-myo-inositol 3-phosphate (1-18:1, 2-18:1) → 2 H+ + phosphate + 1-phosphatidyl-1D-myo-inositol (1-18:1, 2-18:1)  (cytoplasm)
   Genes: SAC1
   Note: model.S(1281,1809) curated (PR #222)

39. PI 3-P phosphatase (1-16:0, 2-16:1), Golgi membrane
   H2O + 1-phosphatidyl-1D-myo-inositol 3-phosphate (1-16:0, 2-16:1) → phosphate + 2 H+ + 1-phosphatidyl-1D-myo-inositol (1-16:0, 2-16:1)  (cytoplasm)
   Genes: SAC1
   Note: model.S(1640,1810) curated (PR #222)

40. phosphatidylinositol 4-kinase (1-16:0, 2-16:1), Golgi membrane
   H+ + 1-phosphatidyl-1D-myo-inositol (1-16:0, 2-16:1) + ATP → ADP + 1-phosphatidyl-1D-myo-inositol 4-phosphate (1-16:0, 2-16:1)  (cytoplasm)
   Genes: FRQ1 and PIK1
   Note: model.S(1640,1520) curated (PR #222)

41. PI 4-P phosphatase (1-16:0, 2-16:1), Golgi membrane
   H2O + 1-phosphatidyl-1D-myo-inositol 4-phosphate (1-16:0, 2-16:1) → phosphate + 2 H+ + 1-phosphatidyl-1D-myo-inositol (1-16:0, 2-16:1)  (cytoplasm)
   Genes: SAC1
   Note: model.S(1640,1842) curated (PR #222)

42. PI 3-P phosphatase (1-16:1, 2-16:1), Golgi membrane
   H2O + 1-phosphatidyl-1D-myo-inositol 3-phosphate (1-16:1, 2-16:1) → phosphate + 2 H+ + 1-phosphatidyl-1D-myo-inositol (1-16:1, 2-16:1)  (cytoplasm)
   Genes: SAC1
   Note: model.S(1640,1811) curated (PR #222)

43. phosphatidylinositol 4-kinase (1-16:1, 2-16:1), Golgi membrane
   H+ + ATP + 1-phosphatidyl-1D-myo-inositol (1-16:1, 2-16:1) → ADP + 1-phosphatidyl-1D-myo-inositol 4-phosphate (1-16:1, 2-16:1)  (cytoplasm)
   Genes: FRQ1 and PIK1
   Note: model.S(1640,1521) curated (PR #222)

44. PI 4-P phosphatase (1-16:1, 2-16:1), Golgi membrane
   H2O + 1-phosphatidyl-1D-myo-inositol 4-phosphate (1-16:1, 2-16:1) → phosphate + 2 H+ + 1-phosphatidyl-1D-myo-inositol (1-16:1, 2-16:1)  (cytoplasm)
   Genes: SAC1
   Note: model.S(1640,1843) curated (PR #222)

45. PI 3-P phosphatase (1-18:0, 2-16:1), Golgi membrane
   H2O + 1-phosphatidyl-1D-myo-inositol 3-phosphate (1-18:0, 2-16:1) → phosphate + 2 H+ + 1-phosphatidyl-1D-myo-inositol (1-18:0, 2-16:1)  (cytoplasm)
   Genes: SAC1
   Note: model.S(1640,1812) curated (PR #222)

46. phosphatidylinositol 4-kinase (1-18:0, 2-16:1), Golgi membrane
   H+ + ATP + 1-phosphatidyl-1D-myo-inositol (1-18:0, 2-16:1) → ADP + 1-phosphatidyl-1D-myo-inositol 4-phosphate (1-18:0, 2-16:1)  (cytoplasm)
   Genes: FRQ1 and PIK1
   Note: model.S(1640,1522) curated (PR #222)

47. PI 4-P phosphatase (1-18:0, 2-16:1), Golgi membrane
   H2O + 1-phosphatidyl-1D-myo-inositol 4-phosphate (1-18:0, 2-16:1) → phosphate + 2 H+ + 1-phosphatidyl-1D-myo-inositol (1-18:0, 2-16:1)  (cytoplasm)
   Genes: SAC1
   Note: model.S(1640,1844) curated (PR #222)

48. PI 3-P phosphatase (1-18:1, 2-16:1), Golgi membrane
   H2O + 1-phosphatidyl-1D-myo-inositol 3-phosphate (1-18:1, 2-16:1) → phosphate + 2 H+ + 1-phosphatidyl-1D-myo-inositol (1-18:1, 2-16:1)  (cytoplasm)
   Genes: SAC1
   Note: model.S(1640,1813) curated (PR #222)

49. phosphatidylinositol 4-kinase (1-18:1, 2-16:1), Golgi membrane
   H+ + ATP + 1-phosphatidyl-1D-myo-inositol (1-18:1, 2-16:1) → ADP + 1-phosphatidyl-1D-myo-inositol 4-phosphate (1-18:1, 2-16:1)  (cytoplasm)
   Genes: FRQ1 and PIK1
   Note: model.S(1640,1523) curated (PR #222)

50. PI 4-P phosphatase (1-18:1, 2-16:1), Golgi membrane
   H2O + 1-phosphatidyl-1D-myo-inositol 4-phosphate (1-18:1, 2-16:1) → phosphate + 2 H+ + 1-phosphatidyl-1D-myo-inositol (1-18:1, 2-16:1)  (cytoplasm)
   Genes: SAC1
   Note: model.S(1640,1845) curated (PR #222)

51. PI 3-P phosphatase (1-16:0, 2-18:1), Golgi membrane
   H2O + 1-phosphatidyl-1D-myo-inositol 3-phosphate (1-16:0, 2-18:1) → phosphate + 2 H+ + 1-phosphatidyl-1D-myo-inositol (1-16:0, 2-18:1)  (cytoplasm)
   Genes: SAC1
   Note: model.S(1640,1814) curated (PR #222)

52. phosphatidylinositol 4-kinase (1-16:0, 2-18:1), Golgi membrane
   H+ + ATP + 1-phosphatidyl-1D-myo-inositol (1-16:0, 2-18:1) → ADP + 1-phosphatidyl-1D-myo-inositol 4-phosphate (1-16:0, 2-18:1)  (cytoplasm)
   Genes: FRQ1 and PIK1
   Note: model.S(1640,1524) curated (PR #222)

53. PI 4-P phosphatase (1-16:0, 2-18:1), Golgi membrane
   H2O + 1-phosphatidyl-1D-myo-inositol 4-phosphate (1-16:0, 2-18:1) → phosphate + 2 H+ + 1-phosphatidyl-1D-myo-inositol (1-16:0, 2-18:1)  (cytoplasm)
   Genes: SAC1
   Note: model.S(1640,1846) curated (PR #222)

54. PI 3-P phosphatase (1-16:1, 2-18:1), Golgi membrane
   H2O + 1-phosphatidyl-1D-myo-inositol 3-phosphate (1-16:1, 2-18:1) → phosphate + 2 H+ + 1-phosphatidyl-1D-myo-inositol (1-16:1, 2-18:1)  (cytoplasm)
   Genes: SAC1
   Note: model.S(1640,1815) curated (PR #222)

55. phosphatidylinositol 4-kinase (1-16:1, 2-18:1), Golgi membrane
   H+ + ATP + 1-phosphatidyl-1D-myo-inositol (1-16:1, 2-18:1) → ADP + 1-phosphatidyl-1D-myo-inositol 4-phosphate (1-16:1, 2-18:1)  (cytoplasm)
   Genes: FRQ1 and PIK1
   Note: model.S(1640,1525) curated (PR #222)

56. PI 4-P phosphatase (1-16:1, 2-18:1), Golgi membrane
   H2O + 1-phosphatidyl-1D-myo-inositol 4-phosphate (1-16:1, 2-18:1) → phosphate + 2 H+ + 1-phosphatidyl-1D-myo-inositol (1-16:1, 2-18:1)  (cytoplasm)
   Genes: SAC1
   Note: model.S(1640,1847) curated (PR #222)

57. PI 3-P phosphatase (1-18:0, 2-18:1), Golgi membrane
   H2O + 1-phosphatidyl-1D-myo-inositol 3-phosphate (1-18:0, 2-18:1) → phosphate + 2 H+ + 1-phosphatidyl-1D-myo-inositol (1-18:0, 2-18:1)  (cytoplasm)
   Genes: SAC1
   Note: model.S(1640,1816) curated (PR #222)

58. phosphatidylinositol 4-kinase (1-18:0, 2-18:1), Golgi membrane
   H+ + ATP + 1-phosphatidyl-1D-myo-inositol (1-18:0, 2-18:1) → ADP + 1-phosphatidyl-1D-myo-inositol 4-phosphate (1-18:0, 2-18:1)  (cytoplasm)
   Genes: FRQ1 and PIK1
   Note: model.S(1640,1526) curated (PR #222)

59. PI 4-P phosphatase (1-18:0, 2-18:1), Golgi membrane
   H2O + 1-phosphatidyl-1D-myo-inositol 4-phosphate (1-18:0, 2-18:1) → phosphate + 2 H+ + 1-phosphatidyl-1D-myo-inositol (1-18:0, 2-18:1)  (cytoplasm)
   Genes: SAC1
   Note: model.S(1640,1848) curated (PR #222)

60. PI 3-P phosphatase (1-18:1, 2-18:1), Golgi membrane
   H2O + 1-phosphatidyl-1D-myo-inositol 3-phosphate (1-18:1, 2-18:1) → phosphate + 2 H+ + 1-phosphatidyl-1D-myo-inositol (1-18:1, 2-18:1)  (cytoplasm)
   Genes: SAC1
   Note: model.S(1640,1817) curated (PR #222)

61. phosphatidylinositol 4-kinase (1-18:1, 2-18:1), Golgi membrane
   H+ + ATP + 1-phosphatidyl-1D-myo-inositol (1-18:1, 2-18:1) → ADP + 1-phosphatidyl-1D-myo-inositol 4-phosphate (1-18:1, 2-18:1)  (cytoplasm)
   Genes: FRQ1 and PIK1
   Note: model.S(1640,1527) curated (PR #222)

62. PI 4-P phosphatase (1-18:1, 2-18:1), Golgi membrane
   H2O + 1-phosphatidyl-1D-myo-inositol 4-phosphate (1-18:1, 2-18:1) → phosphate + 2 H+ + 1-phosphatidyl-1D-myo-inositol (1-18:1, 2-18:1)  (cytoplasm)
   Genes: SAC1
   Note: model.S(1640,1849) curated (PR #222)

63. PI 4-P phosphatase (1-16:0, 2-16:1), ER membrane
   H2O + 1-phosphatidyl-1D-myo-inositol 4-phosphate (1-16:0, 2-16:1) → 2 H+ + phosphate + 1-phosphatidyl-1D-myo-inositol (1-16:0, 2-16:1)  (cytoplasm)
   Genes: SAC1
   Note: model.S(1281,1834) curated (PR #222)

64. PI 4-P phosphatase (1-16:1, 2-16:1), ER membrane
   H2O + 1-phosphatidyl-1D-myo-inositol 4-phosphate (1-16:1, 2-16:1) → 2 H+ + phosphate + 1-phosphatidyl-1D-myo-inositol (1-16:1, 2-16:1)  (cytoplasm)
   Genes: SAC1
   Note: model.S(1281,1835) curated (PR #222)

65. PI 4-P phosphatase (1-18:0, 2-16:1), ER membrane
   H2O + 1-phosphatidyl-1D-myo-inositol 4-phosphate (1-18:0, 2-16:1) → 2 H+ + phosphate + 1-phosphatidyl-1D-myo-inositol (1-18:0, 2-16:1)  (cytoplasm)
   Genes: SAC1
   Note: model.S(1281,1836) curated (PR #222)

66. PI 4-P phosphatase (1-18:1, 2-16:1), ER membrane
   H2O + 1-phosphatidyl-1D-myo-inositol 4-phosphate (1-18:1, 2-16:1) → 2 H+ + phosphate + 1-phosphatidyl-1D-myo-inositol (1-18:1, 2-16:1)  (cytoplasm)
   Genes: SAC1
   Note: model.S(1281,1837) curated (PR #222)

67. PI 4-P phosphatase (1-16:0, 2-18:1), ER membrane
   H2O + 1-phosphatidyl-1D-myo-inositol 4-phosphate (1-16:0, 2-18:1) → 2 H+ + phosphate + 1-phosphatidyl-1D-myo-inositol (1-16:0, 2-18:1)  (cytoplasm)
   Genes: SAC1
   Note: model.S(1281,1838) curated (PR #222)

68. PI 4-P phosphatase (1-16:1, 2-18:1), ER membrane
   H2O + 1-phosphatidyl-1D-myo-inositol 4-phosphate (1-16:1, 2-18:1) → 2 H+ + phosphate + 1-phosphatidyl-1D-myo-inositol (1-16:1, 2-18:1)  (cytoplasm)
   Genes: SAC1
   Note: model.S(1281,1839) curated (PR #222)

69. PI 4-P phosphatase (1-18:0, 2-18:1), ER membrane
   H2O + 1-phosphatidyl-1D-myo-inositol 4-phosphate (1-18:0, 2-18:1) → 2 H+ + phosphate + 1-phosphatidyl-1D-myo-inositol (1-18:0, 2-18:1)  (cytoplasm)
   Genes: SAC1
   Note: model.S(1281,1840) curated (PR #222)

70. PI 4-P phosphatase (1-18:1, 2-18:1), ER membrane
   H2O + 1-phosphatidyl-1D-myo-inositol 4-phosphate (1-18:1, 2-18:1) → 2 H+ + phosphate + 1-phosphatidyl-1D-myo-inositol (1-18:1, 2-18:1)  (cytoplasm)
   Genes: SAC1
   Note: model.S(1281,1841) curated (PR #222)

71. PI 3,5-P2 phosphatase (1-16:0, 2-16:1), cell envelope
   H2O + 1-phosphatidyl-1D-myo-inositol 3,5-bisphosphate (1-16:0, 2-16:1) → 2 H+ + 1-phosphatidyl-1D-myo-inositol 3-phosphate (1-16:0, 2-16:1) + phosphate  (cytoplasm)
   Genes: INP52 or INP53
   Note: model.S(600,1850) curated (PR #222)

72. PI 3-P phosphatase (1-16:0, 2-16:1), cell envelope
   H2O + 1-phosphatidyl-1D-myo-inositol 3-phosphate (1-16:0, 2-16:1) → 2 H+ + 1-phosphatidyl-1D-myo-inositol (1-16:0, 2-16:1) + phosphate  (cytoplasm)
   Genes: INP52 or INP53
   Note: model.S(600,1786) curated (PR #222)

73. PI 3,5-P2 phosphatase (1-16:1, 2-16:1), cell envelope
   H2O + 1-phosphatidyl-1D-myo-inositol 3,5-bisphosphate (1-16:1, 2-16:1) → 2 H+ + phosphate + 1-phosphatidyl-1D-myo-inositol 3-phosphate (1-16:1, 2-16:1)  (cytoplasm)
   Genes: INP52 or INP53
   Note: model.S(600,1851) curated (PR #222)

74. PI 3-P phosphatase (1-16:1, 2-16:1), cell envelope
   H2O + 1-phosphatidyl-1D-myo-inositol 3-phosphate (1-16:1, 2-16:1) → 2 H+ + 1-phosphatidyl-1D-myo-inositol (1-16:1, 2-16:1) + phosphate  (cytoplasm)
   Genes: INP52 or INP53
   Note: model.S(600,1787) curated (PR #222)

75. PI 3,5-P2 phosphatase (1-18:0, 2-16:1), cell envelope
   H2O + 1-phosphatidyl-1D-myo-inositol 3,5-bisphosphate (1-18:0, 2-16:1) → 2 H+ + phosphate + 1-phosphatidyl-1D-myo-inositol 3-phosphate (1-18:0, 2-16:1)  (cytoplasm)
   Genes: INP52 or INP53
   Note: model.S(600,1852) curated (PR #222)